A KEGG organism pathway
Organism: Chryseobacterium sp. C-71 (Prokaryotes > Bacteria > Bacteroidota > Chryseobacterium)
The steps and any description are KEGG's general ones. This genome's genes are matched to them by orthology.

[Reactions]
- 3-Hydroxy-3-(4-methylpent-3-en-1-yl)glutaryl-CoA => 7-Methyl-3-oxo-6-octenoyl-CoA. 3-Hydroxy-3-(4-methylpent-3-en-1-yl)glutaryl-CoA <=> 7-Methyl-3-oxo-6-octenoyl-CoA + Acetate (R08090, EC 4.1.3.4). Catalysed by hydroxymethylglutaryl-CoA lyase: LNP04_11725.
- 7-Methyl-3-oxo-6-octenoyl-CoA => 5-Methylhex-4-enoyl-CoA. 7-Methyl-3-oxo-6-octenoyl-CoA + CoA <=> 5-Methylhex-4-enoyl-CoA + Acetyl-CoA (R08091, EC 2.3.1.16). Catalysed by acetyl-CoA acyltransferase: LNP04_02415.
- 5-Methyl-3-oxo-4-hexenoyl-CoA => 3-Methylcrotonyl-CoA. 5-Methyl-3-oxo-4-hexenoyl-CoA + CoA <=> 3-Methylcrotonyl-CoA + Acetyl-CoA (R08095, EC 2.3.1.16). Catalysed by acetyl-CoA acyltransferase: LNP04_02415.

Name of this pathway: Pinene, camphor and geraniol degradation - Chryseobacterium sp. C-71
KEGG pathway ctur00907
Class: Metabolism > Metabolism of terpenoids and polyketides
